Exported by metabolic package - OptFlux Project (Fxe/biomodels): Threonine and Lysine Metabolism
Organism: an organism or community that the file does not name
12 reactions.
The model file names no subsystems; reactions are grouped by the subsystem or pathway that their identifiers have in BiGG, VMH, KEGG or MetaCyc, so a group may be only a fragment of its pathway.

1. Succinyldiaminopimelate transaminase (SDPTA), EC 2.6.1.17
   2-Oxoglutarate_C5H6O5 + N-Succinyl-LL-2,6-diaminoheptanedioate_C11H18N2O7 ⇌ N-Succinyl-2-L-amino-6-oxoheptanedioate_C11H15NO8 + L-Glutamate_C5H9NO4  (cytosol)

2. Aspartate kinase (ASPK), EC 2.7.2.4
   L-Aspartate_C4H7NO4 + ATP_C10H16N5O13P3 ⇌ 4-Phospho-L-aspartate_C4H8NO7P + ADP_C10H15N5O10P2  (cytosol)

3. Aspartate-semialdehyde dehydrogenase (ASAD), EC 1.2.1.11
   NADP+_C21H28N7O17P3 + L-Aspartate 4-semialdehyde_C4H7NO3 + Phosphate_H3O4P ⇌ 4-Phospho-L-aspartate_C4H8NO7P + H+ + NADPH_C21H30N7O17P3  (cytosol)

4. Dihydrodipicolinate reductase (NADPH) (DHDPRy), EC 1.3.1.26
   H+ + 2,3-Dihydrodipicolinate_C7H7NO4 + NADPH_C21H30N7O17P3 → NADP+_C21H28N7O17P3 + 2,3,4,5-Tetrahydrodipicolinate_C7H9NO4  (cytosol)

5. L-allo-threonine dehydrogenase (ATHRDHr), EC 1.1.1.381
   NADP+_C21H28N7O17P3 + L-Allo-threonine_C4H9NO3 ⇌ L-2-Amino-3-oxobutanoate_C4H7NO3 + H+ + NADPH_C21H30N7O17P3  (cytosol)

6. Homoserine dehydrogenase (NADPH) (HSDy), EC 1.1.1.3
   NADP+_C21H28N7O17P3 + L-Homoserine_C4H9NO3 ⇌ H+ + L-Aspartate 4-semialdehyde_C4H7NO3 + NADPH_C21H30N7O17P3  (cytosol)

7. Dihydrodipicolinate synthase (DHDPS)
   L-Aspartate 4-semialdehyde_C4H7NO3 + Pyruvate_C3H4O3 → 2 H2O_H2O + H+ + 2,3-Dihydrodipicolinate_C7H7NO4  (cytosol)

8. Succinyl-diaminopimelate desuccinylase (SDPDS), EC 3.5.1.18
   H2O_H2O + N-Succinyl-LL-2,6-diaminoheptanedioate_C11H18N2O7 → LL-2,6-Diaminoheptanedioate_C7H14N2O4 + Succinate_C4H6O4  (cytosol)

9. Diaminopimelate epimerase (DAPE), EC 5.1.1.7
   LL-2,6-Diaminoheptanedioate_C7H14N2O4 ⇌ meso-2,6-Diaminoheptanedioate_C7H14N2O4  (cytosol)

10. Diaminopimelate decarboxylase (DAPDC), EC 4.1.1.20
   H+ + meso-2,6-Diaminoheptanedioate_C7H14N2O4 → CO2_CO2 + L-Lysine_C6H14N2O2  (cytosol)

11. Threonine synthase (THRS), EC 4.2.3.1
   H2O_H2O + O-Phospho-L-homoserine_C4H10NO6P → L-Threonine_C4H9NO3 + Phosphate_H3O4P  (cytosol)

12. Homoserine kinase (HSK), EC 2.7.1.39
   ATP_C10H16N5O13P3 + L-Homoserine_C4H9NO3 → H+ + O-Phospho-L-homoserine_C4H10NO6P + ADP_C10H15N5O10P2  (cytosol)